Purine metabolism in an organism or community that the file does not name
Subsystem of SRR9275357.asm1 (Gibbons-Lab/2021_microbiome_course_data), a genome-scale metabolic model of an organism or community that the file does not name. It holds 12 reactions and 9 genes.
The model file names no subsystems; reactions are grouped by the subsystem or pathway that their identifiers have in BiGG, VMH, KEGG or MetaCyc, so a group may be only a fragment of its pathway.

1. DGTP:pyruvate 2-O-phosphotransferase, cytosol (AGPOP), EC 2.7.1.40
   DGDP + H+ + Phosphoenolpyruvate → DGTP + Pyruvate  (cytosol)
   Genes: k141_71_9

2. ANTDR
   ATP + Reduced FMN → DATP + FMN C17H19N4O9P + H2O  (cytosol)
   Genes: k141_40_4

3. AP3S
   ADP + ATP + 4 H+ → P1,P3-Bis(5-adenosyl) triphosphate + Diphosphate  (cytosol)
   Genes: k141_33_1

4. TPHAP
   H2O + P1,P3-Bis(5-adenosyl) triphosphate → ADP + AMP + 5 H+  (cytosol)

5. ATAH_1
   Allantoate + H2O ⇌ (-)-Ureidoglycolate + Urea  (cytosol)

6. Deoxyguanosine kinase (DGNSK), EC 2.7.1.113, 2.7.1.145, 2.7.1.74
   ATP + Deoxyguanosine → ADP + DGMP + H+  (cytosol)
   Genes: k141_18_59

7. GDPDPKE
   ATP + GTP + 6 H+ → AMP + PppGpp  (cytosol)
   Genes: k141_65_15 or k141_6_22

8. GDTPR
   H2O + PppGpp → 8 H+ + Phosphate + Guanosine 3',5'-bis(diphosphate)  (cytosol)
   Genes: k141_6_22 or k141_71_39

9. PPGPPDPE
   H2O + PppGpp → GTP + 7 H+ + Diphosphate  (cytosol)
   Genes: k141_65_15

10. Ribosylpyrimidine nucleosidase (GNNUC), EC 3.2.2.1, 3.2.2.8
   Guanosine + H2O → Guanine + D-Ribose  (cytosol)
   Genes: k141_51_11 or k141_70_53

11. RNTR2_2
   Reduced FMN + GTP → DGTP + FMN C17H19N4O9P + H2O  (cytosol)
   Genes: k141_40_4

12. DATP:pyruvate O2-phosphotransferase Purine metabolism EC:2.7.1.40 (r0280)
   DADP + H+ + Phosphoenolpyruvate → DATP + Pyruvate  (cytosol)
   Genes: k141_71_9